Amino acids and related molecules in an organism or community that the file does not name
Subsystem of SRR9205876.asm1 (Gibbons-Lab/2021_microbiome_course_data), a genome-scale metabolic model of an organism or community that the file does not name. It holds 13 reactions and 12 genes.
The model file names no subsystems; reactions are grouped by the subsystem or pathway that their identifiers have in BiGG, VMH, KEGG or MetaCyc, so a group may be only a fragment of its pathway.

1. Dihydroxy acid dehydratase  2 3 dihydroxy 3 methylpentanoate
   (R)-2,3-Dihydroxy-3-methylpentanoate -> R 2 Oxo 3 methylpentanoate + H2O  (cytosol)
   Genes: k141_58_31
   MetaNetX MNXR97360

2. Isoleucine dehydrogenase, EC 1.4.1.20, 1.4.1.9
   H2O + L-Isoleucine + NAD+ <-> R 2 Oxo 3 methylpentanoate + H+ + NADH + Ammonium  (cytosol)
   MetaNetX MNXR100816

3. Imidazole glycerol 3 phosphate synthase, EC 2.4.2.-, 4.1.3.-
   L-Glutamine + 5-[(5-phospho-1-deoxyribulos-1-ylamino)methylideneamino]-1-(5-phosphoribosyl)imidazole-4-carboxamide -> 5-Amino-1-(5-Phospho-D-ribosyl)imidazole-4-carboxamide + D-erythro-1-(Imidazol-4-yl)glycerol 3-phosphate + L-Glutamate + H+  (cytosol)
   Genes: k141_40_34 or (k141_40_32 and k141_40_34)
   Rhea 24793, 24794; KEGG R04558; MetaNetX MNXR100811

4. Imidazoleglycerol phosphate dehydratase, EC 4.2.1.19
   D-erythro-1-(Imidazol-4-yl)glycerol 3-phosphate -> H2O + 3-(Imidazol-4-yl)-2-oxopropyl phosphate  (cytosol)
   Genes: k141_40_31
   Rhea 11040, 11041; KEGG R03457; MetaNetX MNXR100813

5. Histidinol phosphate transaminase, EC 2.6.1.9
   L-Glutamate + 3-(Imidazol-4-yl)-2-oxopropyl phosphate <-> 2-Oxoglutarate + L-Histidinol phosphate  (cytosol)
   Genes: k141_40_30
   Rhea 23744, 23745; KEGG R03243; MetaNetX MNXR95852

6. Ornithine transaminase, EC 2.6.1.13
   2-Oxoglutarate + L Ornithine -> L-Glutamate 5-semialdehyde + L-Glutamate  (cytosol)
   Genes: k141_47_142
   Rhea 25160, 25161; KEGG R00667; MetaNetX MNXR102220

7. Imidazolonepropionase, EC 3.5.2.7
   4-Imidazolone-5-propanoate + H2O -> N-Formimidoyl-L-glutamate  (cytosol)
   Genes: k141_37_16
   Rhea 23660, 23661; KEGG R02288; MetaNetX MNXR100896

8. Ornithine carbamoyltransferase, EC 2.1.3.3
   Carbamoyl phosphate + L Ornithine <-> L-Citrulline + H+ + Phosphate  (cytosol)
   Genes: k141_27_36
   Rhea 19513, 19514; KEGG R01398; MetaNetX MNXR102137

9. Phosphoribosyl AMP cyclohydrolase, EC 3.5.4.19
   H2O + 1-(5-Phosphoribosyl)-AMP -> 1-(5-Phosphoribosyl)-5-[(5-phosphoribosylamino)methylideneamino]imidazole-4-carboxamide  (cytosol)
   Genes: k141_40_35
   Rhea 20049, 20050; KEGG R04037; MetaNetX MNXR103154

10. Tryptophanase  L cysteine, EC 4.4.1.1, 4.4.1.28, 4.4.1.8
   L-Cysteine + H2O -> Hydrogen sulfide + Ammonium + Pyruvate  (cytosol)
   Genes: k141_53_125
   Rhea 24931, 24932; KEGG R00782; MetaNetX MNXR96994

11. 2 keto 4 methylthiobutyrate transamination
   2-keto-4-methylthiobutyrate + L-Aspartate -> L-Methionine + Oxaloacetate  (cytosol)
   Genes: k141_37_40
   MetaNetX MNXR105129

12. L methionine S oxide reductase  H2O2
   Hydrogen peroxide + L-Methionine -> H2O + L Methionine S oxide  (cytosol)
   Genes: k141_37_17
   MetaNetX MNXR101479

13. L methionine S oxide reductase  trdrd, EC 1.8.4.13, 1.8.4.14
   L Methionine S oxide + Reduced thioredoxin -> H2O + L-Methionine + Oxidized thioredoxin  (cytosol)
   Genes: k141_37_17
   KEGG R02025; MetaNetX MNXR101484

Genes: k141_58_31, k141_40_30, k141_40_34, k141_40_32, k141_40_31, k141_37_16, k141_37_17, k141_27_36, k141_47_142, k141_40_35, k141_53_125, k141_37_40